Peptidoglycan biosynthesis in Nitrosomonas europaea ATCC 19718
Subsystem of KBase model GCF_000009145.1, a genome-scale metabolic model of Nitrosomonas europaea ATCC 19718. It holds 7 reactions and 4 genes.
The model file names no subsystems; reactions are grouped by the subsystem or pathway that their identifiers have in BiGG, VMH, KEGG or MetaCyc, so a group may be only a fragment of its pathway.

1. Undecaprenyl-diphosphate phosphohydrolase (rxn03901_c0), EC 3.6.1.27
   H2O + Bactoprenyl diphosphate => Phosphate + 2 H+ + Undecaprenylphosphate  (cytosol)
   Genes: ALW85_RS00215
   KEGG R05627

2. UDPMurAc(oyl-L-Ala-D-gamma-Glu-L-Lys-D-Ala-D-Ala):undecaprenyl-phosphate phospho-N-acetylmuramoyl-pentapeptide-transferase (rxn03903_c0), EC 2.7.8.13
   Undecaprenylphosphate + UDPMurAc(oyl-L-Ala-D-gamma-Glu-L-Lys-D-Ala-D-Ala) <=> UMP + MurAc(oyl-L-Ala-D-gamma-Glu-L-Lys-D-Ala-D-Ala)-diphospho- undecaprenol  (cytosol)
   Genes: ALW85_RS05155
   KEGG R05629

3. UDP-N-acetylmuramoyl-L-alanyl-gamma-D-glutamyl-meso-2,6-diaminopimeloyl-D-alanyl-D-alanine:undecaprenyl-phosphate phospho-N-acetylmuramoyl-pentapeptide-transferase (rxn03904_c0), EC 2.7.8.13
   Undecaprenylphosphate + UDP-N-acetylmuramoyl-L-alanyl-D-glutamyl-6-carboxy-L-lysyl-D-alanyl- D-alanine <=> UMP + Undecaprenyl-diphospho-N-acetylmuramoyl-L-alanyl-D-glutamyl-meso-2-6-diaminopimeloyl-D-alanyl-D-alanine  (cytosol)
   Genes: ALW85_RS05155
   KEGG R05630

4. UDP-N-acetyl-D-glucosamine:undecaprenyl-diphospho-N-acetylmuramoyl-L-alanyl-gamma-D-glutamyl-meso-2,6-diaminopimeloyl-D-alanyl-D-alanine 4-beta-N-acetylglucosaminlytransferase (rxn03408_c0), EC 2.4.1.227
   UDP-N-acetylglucosamine + Undecaprenyl-diphospho-N-acetylmuramoyl-L-alanyl-D-glutamyl-meso-2-6-diaminopimeloyl-D-alanyl-D-alanine <=> UDP + Undecaprenyl-diphospho-N-acetylmuramoyl--N-acetylglucosamine-L-ala-D-glu-meso-2-6-diaminopimeloyl-D-ala-D-ala  (cytosol)
   Genes: ALW85_RS05170
   KEGG R05032

5. Undecaprenyl-diphospho-N-acetylmuramoyl-(N-acetylglucosamine)- (rxn03409_c0), EC 6.3.1.2
   ATP + NH3 + Undecaprenyl-diphospho-N-acetylmuramoyl--N-acetylglucosamine-L-ala-D-glu-meso-2-6-diaminopimeloyl-D-ala-D-ala => ADP + Phosphate + H+ + Undecaprenyl-diphospho-N-acetylmuramoyl-(N-acetylglucosamine)-L-alanyl-D-glutaminyl-meso-2,6-diaminopimeloyl-D-alanyl-D-alanine  (cytosol)
   Genes: ALW85_RS02665

6. UDP-N-acetyl-D-glucosamine:N-acetyl-alpha-D-muramyl(oyl-L-Ala-gamma-D-Glu-L-Lys-D-Ala-D-Ala)-diphosphoundecaprenol 4-beta-N-acetylglucosaminlytransferase (rxn03933_c0), EC 2.4.1.227
   UDP-N-acetylglucosamine + MurAc(oyl-L-Ala-D-gamma-Glu-L-Lys-D-Ala-D-Ala)-diphospho- undecaprenol <=> UDP + Undecaprenyl-diphospho-N-acetylmuramoyl-(N-acetylglucosamine)-L-alanyl-gamma-D-glutamyl-L-lysyl-D-alanyl-D-alanine  (cytosol)
   Genes: ALW85_RS05170
   KEGG R05662

7. Undecaprenyl-diphospho-N-acetylmuramoyl-(N-acetylglucosamine)-L-alanyl-gamma-D-glutamyl-L-lysyl-D-alanyl-D-alanine:ammonia ligase (ADP-forming) (rxn03407_c0), EC 6.3.5.-
   ATP + NH3 + Undecaprenyl-diphospho-N-acetylmuramoyl-(N-acetylglucosamine)-L-alanyl-gamma-D-glutamyl-L-lysyl-D-alanyl-D-alanine => ADP + Phosphate + H+ + Undecaprenyl-diphospho-N-acetylmuramoyl-(N-acetylglucosamine)-L-alanyl-D-isoglutaminyl-L-lysyl-D-alanyl-D-alanine  (cytosol)
   Genes: ALW85_RS02665
   KEGG R05030